A KEGG organism pathway
Organism: Escherichia coli K-12 BW2952 (Prokaryotes > Bacteria > Enterobacteria > Escherichia) (part 7 of 10)
Projected from a reference pathway through KEGG orthologs, so not all of it need apply to this organism.

Further reactions:
* Propanoyl-CoA <=> (S)-Methylmalonyl-CoA. (S)-Methylmalonyl-CoA <=> Propanoyl-CoA + CO2 (R00923, EC 4.1.1.-). Catalysed by methylmalonyl-CoA decarboxylase: scpB (BWG_2642).
* Propanoyl-CoA <=> 2-Methylacetoacetyl-CoA. Propanoyl-CoA + Acetyl-CoA <=> CoA + 2-Methylacetoacetyl-CoA (R00927, EC 2.3.1.16). Catalysed by acetyl-CoA acyltransferase: fadI, fadA.
* Propanoyl-CoA <=> Succinyl-CoA. Propanoyl-CoA + Succinate <=> Succinyl-CoA + Propanoate (R11773, EC 2.8.3.27). Catalysed by propionyl-CoA:succinyl-CoA transferase: scpC (BWG_2643).
* 2,5-Dichloro-4-oxohex-2-enedioate <=> 2,5-Dichloro-carboxymethylenebut-2-en-4-olide. 2,5-Dichloro-carboxymethylenebut-2-en-4-olide + H2O <=> 2,5-Dichloro-4-oxohex-2-enedioate (R06835, EC 3.1.1.45). Catalysed by carboxymethylenebutenolidase: ysgA (BWG_3508).
* Fumarate <=> L-Aspartate. L-Aspartate <=> Fumarate + Ammonia (R00490, EC 4.3.1.1). Catalysed by aspartate ammonia-lyase: aspA (BWG_3852).
* L-Glutamate <=> L-Glutamine. L-Glutamine + H2O <=> L-Glutamate + Ammonia (R00256, EC 3.5.1.2, 6.3.5.5). Catalysed by glutaminase: ybaS (BWG_0366), yneH (BWG_1343); carbamoyl-phosphate synthase large subunit: carB; carbamoyl-phosphate synthase small subunit: carA.
* 2-Oxoglutaramate <=> 2-Oxoglutarate. 2-Oxoglutaramate + H2O <=> 2-Oxoglutarate + Ammonia (R00269, EC 3.5.1.3). Catalysed by omega-amidase: yafV (BWG_0205).
* L-Glutamate <=> D-Glutamate (R00260, EC 5.1.1.3). Catalysed by glutamate racemase: murI (BWG_3635).
* 2-Oxoglutarate <=> L-Glutamate. 2 L-Glutamate + NADP+ <=> L-Glutamine + 2-Oxoglutarate + NADPH + H+ (R00114, EC 1.4.1.13). Catalysed by glutamate synthase (NADPH) large chain: gltB; glutamate synthase (NADPH) small chain: gltD.
* L-Glutamate <=> (S)-1-Pyrroline-5-carboxylate. (S)-1-Pyrroline-5-carboxylate + NAD+ + 2 H2O <=> L-Glutamate + NADH + H+ (R00707, EC 1.2.1.88). Catalysed by RHH-type transcriptional regulator, proline utilization regulon repressor / proline dehydrogenase / delta 1-pyrroline-5-carboxylate dehydrogenase: putA.
* Glyoxylate <=> 2-Hydroxy-3-oxopropanoate. 2 Glyoxylate <=> 2-Hydroxy-3-oxopropanoate + CO2 (R00013, EC 4.1.1.47). Catalysed by tartronate-semialdehyde synthase: gcl (BWG_0384).
* 2-Hydroxy-3-oxopropanoate <=> 2-Dehydro-3-deoxy-D-glucarate. 2-Hydroxy-3-oxopropanoate + Pyruvate <=> 2-Dehydro-3-deoxy-D-glucarate (R03277, EC 4.1.2.20). Catalysed by 2-dehydro-3-deoxyglucarate aldolase: garL (BWG_2832).
* Glyoxylate <=> Glycolate. Glycolate + NADP+ <=> Glyoxylate + NADPH + H+ (R00465, EC 1.1.1.79). Catalysed by glyoxylate/hydroxypyruvate/2-ketogluconate reductase: ghrB; glyoxylate/hydroxypyruvate reductase: ghrA.
* (4R)-4-Hydroxy-2-oxoglutarate <=> L-erythro-4-Hydroxyglutamate. L-erythro-4-Hydroxyglutamate + 2-Oxoglutarate <=> (4R)-4-Hydroxy-2-oxoglutarate + L-Glutamate (R05052, EC 2.6.1.1). Catalysed by aspartate aminotransferase: aspC.
* L-erythro-4-Hydroxyglutamate <=> L-1-Pyrroline-3-hydroxy-5-carboxylate. L-1-Pyrroline-3-hydroxy-5-carboxylate + NAD+ + 2 H2O <=> L-erythro-4-Hydroxyglutamate + NADH + H+ (R04444, EC 1.2.1.88). Catalysed by RHH-type transcriptional regulator, proline utilization regulon repressor / proline dehydrogenase / delta 1-pyrroline-5-carboxylate dehydrogenase: putA.
* L-erythro-4-Hydroxyglutamate <=> L-1-Pyrroline-3-hydroxy-5-carboxylate. L-1-Pyrroline-3-hydroxy-5-carboxylate + NADP+ + 2 H2O <=> L-erythro-4-Hydroxyglutamate + NADPH + H+ (R04445, EC 1.2.1.88). Catalysed by RHH-type transcriptional regulator, proline utilization regulon repressor / proline dehydrogenase / delta 1-pyrroline-5-carboxylate dehydrogenase: putA.
* L-erythro-4-Hydroxyglutamate <=> L-4-Hydroxyglutamate semialdehyde. L-erythro-4-Hydroxyglutamate + NADH + H+ <=> L-4-Hydroxyglutamate semialdehyde + NAD+ + H2O (R05051, EC 1.2.1.88). Catalysed by RHH-type transcriptional regulator, proline utilization regulon repressor / proline dehydrogenase / delta 1-pyrroline-5-carboxylate dehydrogenase: putA.
* Glyoxylate <=> Glycolate. Glycolate + Acceptor <=> Glyoxylate + Reduced acceptor (R00476, EC 1.1.99.14). Catalysed by glycolate dehydrogenase FAD-linked subunit: glcD; glycolate dehydrogenase FAD-binding subunit: glcE; glycolate dehydrogenase iron-sulfur subunit: glcF.
* Glycolaldehyde <=> Glycolate. Glycolaldehyde + NAD+ + H2O <=> Glycolate + NADH + H+ (R01333, EC 1.2.1.21). Catalysed by lactaldehyde dehydrogenase / glycolaldehyde dehydrogenase: aldA (BWG_1242).
* Pyridoxine <=> Pyridoxine phosphate. ATP + Pyridoxine <=> ADP + Pyridoxine phosphate (R01909, EC 2.7.1.35). Catalysed by pyridoxine kinase: pdxY (BWG_1451), pdxK (BWG_2180).
* Hydroxypyruvate <=> 2-Hydroxy-3-oxopropanoate (R01394, EC 5.3.1.22). Catalysed by hydroxypyruvate isomerase: hyi (BWG_0385).
* Glycine <=> L-2-Amino-3-oxobutanoic acid. Acetyl-CoA + Glycine <=> CoA + L-2-Amino-3-oxobutanoic acid (R00371, EC 2.3.1.29). Catalysed by glycine C-acetyltransferase: kbl (BWG_3308).
* Glycine <=> L-Threonine. L-Threonine <=> Glycine + Acetaldehyde (R00751, EC 4.1.2.48). Catalysed by threonine aldolase: ltaE (BWG_0723).
* L-Threonine <=> L-2-Amino-3-oxobutanoic acid. L-Threonine + NAD+ <=> L-2-Amino-3-oxobutanoic acid + NADH + H+ (R01465, EC 1.1.1.103). Catalysed by threonine 3-dehydrogenase: tdh (BWG_3307).
* Ammonia <=> Hydroxylamine. Ammonia + NAD+ + H2O <=> Hydroxylamine + NADH + H+ (R00143, EC 1.7.99.1). Catalysed by hydroxylamine reductase: hcp (BWG_0726).
* Ammonia <=> Carbamoyl phosphate. ATP + Ammonia + HCO3- <=> ADP + Carbamoyl phosphate + H2O (R00150, EC 2.7.2.2). Catalysed by carbamate kinase: ybcF (BWG_0396), yqeA (BWG_2600).
* Carbamoyl phosphate + Oxamate <=> Oxalureate. Carbamoyl phosphate + Oxamate <=> Orthophosphate + Oxalureate (R02937, EC 2.1.3.5). Catalysed by oxamate carbamoyltransferase subunit AllF: fdrA (BWG_0394).
* Pyruvate <=> (S)-Lactate. (S)-Lactate + 2 Ferricytochrome c <=> Pyruvate + 2 Ferrocytochrome c + 2 H+ (R00196, EC 1.1.2.3). Catalysed by L-lactate dehydrogenase (cytochrome): lldD (BWG_3296).
* Acetate <=> Acetyl adenylate. ATP + Acetate <=> Diphosphate + Acetyl adenylate (R00316, EC 6.2.1.1). Catalysed by acetyl-CoA synthetase: acs.
* Acetyl adenylate <=> Acetyl-CoA. Acetyl adenylate + CoA <=> AMP + Acetyl-CoA (R00236, EC 6.2.1.1). Catalysed by acetyl-CoA synthetase: acs.
* Acetaldehyde <=> Acetate. Acetaldehyde + NADP+ + H2O <=> Acetate + NADPH + H+ (R00711, EC 1.2.1.-). Catalysed by aldehyde dehydrogenase: aldB (BWG_3278).
* Methylphosphonate <=> alpha-D-Ribose 1-methylphosphonate 5-triphosphate. ATP + Methylphosphonate <=> alpha-D-Ribose 1-methylphosphonate 5-triphosphate + Adenine (R10185, EC 2.7.8.37). Catalysed by alpha-D-ribose 1-methylphosphonate 5-triphosphate synthase subunit PhnL: phnL (BWG_3811); alpha-D-ribose 1-methylphosphonate 5-triphosphate synthase subunit PhnI: phnI (BWG_3814); alpha-D-ribose 1-methylphosphonate 5-triphosphate synthase subunit PhnH: phnH (BWG_3815); alpha-D-ribose 1-methylphosphonate 5-triphosphate synthase subunit PhnG: phnG (BWG_3816).
* alpha-D-Ribose 1-methylphosphonate 5-triphosphate <=> alpha-D-Ribose 1-methylphosphonate 5-phosphate. alpha-D-Ribose 1-methylphosphonate 5-triphosphate + H2O <=> alpha-D-Ribose 1-methylphosphonate 5-phosphate + Diphosphate (R10186, EC 3.6.1.63). Catalysed by alpha-D-ribose 1-methylphosphonate 5-triphosphate diphosphatase: phnM (BWG_3810).
* alpha-D-Ribose 1-methylphosphonate 5-phosphate <=> alpha-D-Ribose 1,2-cyclic phosphate 5-phosphate. alpha-D-Ribose 1-methylphosphonate 5-phosphate + S-Adenosyl-L-methionine + Reduced acceptor <=> alpha-D-Ribose 1,2-cyclic phosphate 5-phosphate + Methane + L-Methionine + 5'-Deoxyadenosine + Acceptor (R10204, EC 4.7.1.1). Catalysed by alpha-D-ribose 1-methylphosphonate 5-phosphate C-P lyase: phnJ (BWG_3813).
* alpha-D-Ribose 1,2-cyclic phosphate 5-phosphate <=> D-Ribose 1,5-bisphosphate. alpha-D-Ribose 1,2-cyclic phosphate 5-phosphate + H2O <=> D-Ribose 1,5-bisphosphate (R10205, EC 3.1.4.55). Catalysed by phosphoribosyl 1,2-cyclic phosphate phosphodiesterase: phnP (BWG_3807).
* D-Ribose 1,5-bisphosphate <=> 5-Phospho-alpha-D-ribose 1-diphosphate. D-Ribose 1,5-bisphosphate + ATP <=> 5-Phospho-alpha-D-ribose 1-diphosphate + ADP (R06836, EC 2.7.4.23). Catalysed by ribose 1,5-bisphosphokinase: phnN (BWG_3809).
* (R)-Lactate <=> Methylglyoxal. (R)-Lactate <=> Methylglyoxal + H2O (R09796, EC 4.2.1.130). Catalysed by D-lactate dehydratase / protein deglycase: hchA (BWG_1768).
* Methylglyoxal <=> Pyruvate. Methylglyoxal + NAD+ + H2O <=> Pyruvate + NADH + H+ (R00203, EC 1.2.1.22). Catalysed by lactaldehyde dehydrogenase / glycolaldehyde dehydrogenase: aldA.
* Acetyl phosphate <=> Acetate. Acetyl phosphate + H2O <=> Acetate + Orthophosphate (R00317, EC 3.6.1.7). Catalysed by acylphosphatase: yccX (BWG_0820).
* Pyruvate <=> Acetyl-CoA. Acetyl-CoA + Formate <=> CoA + Pyruvate (R00212, EC 2.3.1.54). Catalysed by formate C-acetyltransferase: pflB (BWG_0755), tdcE (BWG_2822).
* Pyruvate <=> (R)-Lactate. (R)-Lactate + NAD+ <=> Pyruvate + NADH + H+ (R00704, EC 1.1.1.28). Catalysed by D-lactate dehydrogenase (quinone): dld (BWG_1917); D-lactate dehydrogenase: ldhA (BWG_1209).
* Pyruvate <=> L-Cysteine. L-Cysteine + H2O <=> Hydrogen sulfide + Pyruvate + Ammonia (R00782, EC 4.4.1.13). Catalysed by cysteine-S-conjugate beta-lyase: metC; cysteine-S-conjugate beta-lyase: malY.
* L-Cystine <=> Thiocysteine. L-Cystine + H2O <=> Pyruvate + Ammonia + Thiocysteine (R02408, EC 4.4.1.13). Catalysed by cysteine-S-conjugate beta-lyase: metC; cysteine-S-conjugate beta-lyase: malY.
* L-Cysteate <=> 3-Sulfopyruvate. L-Cysteate + 2-Oxoglutarate <=> 3-Sulfopyruvate + L-Glutamate (R02433, EC 2.6.1.1). Catalysed by aspartate aminotransferase: aspC.
* D-Alanine <=> D-Alanyl-D-alanine. ATP + 2 D-Alanine <=> ADP + Orthophosphate + D-Alanyl-D-alanine (R01150, EC 6.3.2.4). Catalysed by D-alanine-D-alanine ligase: ddlB (BWG_0087), ddlA (BWG_0265).
* Pyruvate <=> Mercaptopyruvate. Mercaptopyruvate + Thioredoxin <=> Hydrogen sulfide + Pyruvate + Thioredoxin disulfide (R03105, EC 2.8.1.2). Catalysed by thiosulfate/3-mercaptopyruvate sulfurtransferase: ynjE, sseA (BWG_2285).
* L-Cysteine <=> D-Cysteine (R00903, EC 5.1.1.10). Catalysed by amino-acid racemase: ygeA.
* D-Cysteine <=> Pyruvate. D-Cysteine + H2O <=> Hydrogen sulfide + Ammonia + Pyruvate (R01874, EC 4.4.1.15). Catalysed by D-cysteine desulfhydrase: dcyD (BWG_1728).
* Pyruvate <=> Acetate. Pyruvate + Ubiquinone + H2O <=> Acetate + Ubiquinol + CO2 (R03145, EC 1.2.5.1). Catalysed by pyruvate dehydrogenase (quinone): poxB (BWG_0724).
* 3-Sulfinylpyruvate <=> 3-Sulfino-L-alanine. 3-Sulfino-L-alanine + 2-Oxoglutarate <=> 3-Sulfinylpyruvate + L-Glutamate (R02619, EC 2.6.1.1). Catalysed by aspartate aminotransferase: aspC.
* L-Cysteine + [Enzyme]-cysteine <=> [Enzyme]-S-sulfanylcysteine. [Enzyme]-cysteine + L-Cysteine <=> [Enzyme]-S-sulfanylcysteine + L-Alanine (R07460, EC 2.8.1.7). Catalysed by cysteine desulfurase: iscS (BWG_2294).
* 3-Sulfino-L-alanine <=> Hypotaurine. 3-Sulfino-L-alanine <=> Hypotaurine + CO2 (R02466, EC 4.1.1.15). Catalysed by glutamate decarboxylase: gadB, gadA.
* Taurine <=> L-Cysteate. L-Cysteate <=> Taurine + CO2 (R01682, EC 4.1.1.15). Catalysed by glutamate decarboxylase: gadB, gadA.
* Pyruvate <=> (R)-Lactate. (R)-Lactate + Quinone <=> Pyruvate + Hydroquinone (R11591, EC 1.1.5.12). Catalysed by D-lactate dehydrogenase (quinone): dld.
* Mercaptopyruvate <=> L-Cysteine. L-Cysteine + 2-Oxoglutarate <=> Mercaptopyruvate + Glutamate (R00896, EC 2.6.1.1). Catalysed by aspartate aminotransferase: aspC.
* Methylglyoxal <=> Hydroxyacetone. Methylglyoxal + NADPH + H+ <=> Hydroxyacetone + NADP+ (R02528, EC 1.1.1.-). Catalysed by NADP-dependent alcohol dehydrogenase: yqhD (BWG_2725).
* Methylglyoxal <=> Hydroxyacetone. Methylglyoxal + NADH + H+ <=> Hydroxyacetone + NAD+ (R10718, EC 1.1.1.-). Catalysed by methylglyoxal reductase: ydjG (BWG_1584).
* Phosphoenolpyruvate <=> Pyruvate. Nucleoside triphosphate + Pyruvate <=> NDP + Phosphoenolpyruvate (R02320, EC 2.7.1.40). Catalysed by pyruvate kinase: pykF, pykA.
* Oxaloacetate <=> L-Aspartate. L-Aspartate + H2O + Oxygen <=> Oxaloacetate + Ammonia + Hydrogen peroxide (R00357, EC 1.4.3.16). Catalysed by L-aspartate oxidase: nadB.
* 2-Oxoglutarate <=> Succinyl-CoA. 2-Oxoglutarate + CoA + NAD+ <=> Succinyl-CoA + CO2 + NADH + H+ (R08549, EC 1.2.1.105). Catalysed by 2-oxoglutarate dehydrogenase E1 component: sucA; dihydrolipoyl dehydrogenase: lpd; 2-oxoglutarate dehydrogenase E2 component (dihydrolipoamide succinyltransferase): sucB.
* D-Glutamate <=> D-Glutamine. D-Glutamine + H2O <=> D-Glutamate + Ammonia (R01579, EC 3.5.1.2). Catalysed by glutaminase: ybaS, yneH.
* L-Glutamine <=> D-Glutamine (R00579, EC 5.1.1.10). Catalysed by amino-acid racemase: ygeA.
* 4-Hydroxybutanoic acid <=> Succinate semialdehyde. 4-Hydroxybutanoic acid + NAD+ <=> Succinate semialdehyde + NADH + H+ (R01644, EC 1.1.1.61). Catalysed by 4-hydroxybutyrate dehydrogenase / sulfolactaldehyde 3-reductase: yihU.
* 2-Methylprop-2-enoyl-CoA <=> (S)-3-Hydroxyisobutyryl-CoA. 2-Methylprop-2-enoyl-CoA + H2O <=> (S)-3-Hydroxyisobutyryl-CoA (R04224, EC 4.2.1.17). Catalysed by enoyl-CoA hydratase: paaF; 3-hydroxyacyl-CoA dehydrogenase / enoyl-CoA hydratase / 3-hydroxybutyryl-CoA epimerase: fadJ; 3-hydroxyacyl-CoA dehydrogenase / enoyl-CoA hydratase / 3-hydroxybutyryl-CoA epimerase / enoyl-CoA isomerase: fadB.
* (S)-Methylmalonate semialdehyde <=> L-3-Aminoisobutanoate. L-3-Aminoisobutanoate + 2-Oxoglutarate <=> (S)-Methylmalonate semialdehyde + L-Glutamate (R04188, EC 2.6.1.22). Catalysed by 4-aminobutyrate aminotransferase / (S)-3-amino-2-methylpropionate transaminase / 5-aminovalerate transaminase: gabT.
* (9Z,12Z,15Z)-Octadecatrienoic acid <=> Phosphatidylcholine. Phosphatidylcholine + H2O <=> 1-Acyl-sn-glycero-3-phosphocholine + (9Z,12Z,15Z)-Octadecatrienoic acid (R07859, EC 3.1.1.4). Catalysed by phospholipase A1/A2: pldA (BWG_3499).
* (9Z,12Z,15Z)-Octadecatrienoic acid <=> Phosphatidylcholine. Phosphatidylcholine + H2O <=> 2-Acyl-sn-glycero-3-phosphocholine + (9Z,12Z,15Z)-Octadecatrienoic acid (R07860, EC 3.1.1.32). Catalysed by phospholipase A1/A2: pldA.
* D-Phenylalanine <=> Phenylpyruvate. D-Phenylalanine + H2O + Quinone <=> Phenylpyruvate + Ammonia + Hydroquinone (R01374, EC 1.4.5.1). Catalysed by D-amino-acid dehydrogenase: dadA (BWG_1014).
* Phenylacetic acid <=> Phenylacetaldehyde. Phenylacetaldehyde + NAD+ + H2O <=> Phenylacetic acid + NADH + H+ (R02536, EC 1.2.1.39). Catalysed by phenylacetaldehyde dehydrogenase: feaB (BWG_1214).
* L-Phenylalanine <=> N-Acetyl-L-phenylalanine. Acetyl-CoA + L-Phenylalanine <=> CoA + N-Acetyl-L-phenylalanine (R00693, EC 2.3.1.53). Catalysed by L-phenylalanine/L-methionine N-acetyltransferase: yhhY (BWG_3132).
* L-Phenylalanine <=> 2-Phenylacetamide. L-Phenylalanine + Oxygen <=> 2-Phenylacetamide + CO2 (R00698, EC 1.11.1.21). Catalysed by catalase-peroxidase: katG (BWG_3611).
* 4-Hydroxyphenylacetaldehyde <=> 4-Hydroxyphenylacetate. 4-Hydroxyphenylacetaldehyde + NAD+ + H2O <=> 4-Hydroxyphenylacetate + NADH + H+ (R02695, EC 1.2.1.39). Catalysed by phenylacetaldehyde dehydrogenase: feaB.
* Mandelonitrile <=> Prunasin. Prunasin + H2O <=> Mandelonitrile + D-Glucose (R02558, EC 3.2.1.21). Catalysed by beta-glucosidase: bglX (BWG_1916).
* Prunasin <=> Amygdalin. Prunasin + D-Glucose <=> Amygdalin + H2O (R02985, EC 3.2.1.21). Catalysed by beta-glucosidase: bglX.
* Quercetin <=> Isoquercitrin. Isoquercitrin + H2O <=> Quercetin + beta-D-Glucose (R13065, EC 3.2.1.21). Catalysed by beta-glucosidase: bglX.
* 4-Coumaryl alcohol <=> p-Hydroxyphenyl lignin (R04007, EC 1.11.1.21). Catalysed by catalase-peroxidase: katG.
* Coniferyl alcohol <=> Guaiacyl lignin (R02596, EC 1.11.1.21). Catalysed by catalase-peroxidase: katG.
* Sinapyl alcohol <=> Syringyl lignin (R03919, EC 1.11.1.21). Catalysed by catalase-peroxidase: katG.
* Itaconate <=> Itaconyl-CoA. ATP + Itaconate + CoA <=> ADP + Orthophosphate + Itaconyl-CoA (R02404, EC 6.2.1.5). Catalysed by succinyl-CoA synthetase alpha subunit: sucD; succinyl-CoA synthetase beta subunit: sucC.
* Glycerone phosphate <=> Methylglyoxal. Glycerone phosphate <=> Methylglyoxal + Orthophosphate (R01016, EC 4.2.3.3). Catalysed by methylglyoxal synthase: mgsA (BWG_0815).
* D-Ribulose 5-phosphate <=> D-Ribulose. ATP + D-Ribulose <=> ADP + D-Ribulose 5-phosphate (R01526, EC 2.7.1.16). Catalysed by L-ribulokinase: araB (BWG_0059).
* GTP <=> GMP. GTP + H2O <=> GMP + Diphosphate (R00426, EC 3.6.1.9). Catalysed by nucleoside triphosphate diphosphatase: mazG.
* GTP <=> Guanosine 3'-diphosphate 5'-triphosphate. ATP + GTP <=> AMP + Guanosine 3'-diphosphate 5'-triphosphate (R00429, EC 2.7.6.5). Catalysed by GTP pyrophosphokinase: relA (BWG_2519); GTP diphosphokinase / guanosine-3',5'-bis(diphosphate) 3'-diphosphatase: spoT (BWG_3341).
* Guanosine 3'-diphosphate 5'-triphosphate <=> Guanosine 3',5'-bis(diphosphate). Guanosine 3'-diphosphate 5'-triphosphate + H2O <=> Guanosine 3',5'-bis(diphosphate) + Orthophosphate (R03409, EC 3.6.1.11, 3.6.1.40). Catalysed by exopolyphosphatase / guanosine-5'-triphosphate,3'-diphosphate pyrophosphatase: ppx (BWG_2266), gpp (BWG_3462).
* Guanosine 3',5'-bis(diphosphate) <=> GDP. Guanosine 3',5'-bis(diphosphate) + H2O <=> GDP + Diphosphate (R00336, EC 3.1.7.2). Catalysed by GTP diphosphokinase / guanosine-3',5'-bis(diphosphate) 3'-diphosphatase: spoT.
* GDP <=> GTP. GTP + Pyruvate <=> GDP + Phosphoenolpyruvate (R00430, EC 2.7.1.40). Catalysed by pyruvate kinase: pykF, pykA.
* GTP <=> 3',5'-Cyclic GMP. GTP <=> 3',5'-Cyclic GMP + Diphosphate (R00434, EC 4.6.1.1). Catalysed by adenylate cyclase, class 1: cyaA (BWG_3485).
* GMP <=> Guanosine. ATP + Guanosine <=> ADP + GMP (R01228, EC 2.7.1.73). Catalysed by inosine kinase: gsk (BWG_0358).
* Guanine <=> GMP. GMP + Diphosphate <=> Guanine + 5-Phospho-alpha-D-ribose 1-diphosphate (R01229, EC 2.4.2.22, 2.4.2.8). Catalysed by hypoxanthine phosphoribosyltransferase: hpt (BWG_0118); xanthine phosphoribosyltransferase: gpt (BWG_0220).
* Xanthine <=> Xanthosine 5'-phosphate. Xanthosine 5'-phosphate + Diphosphate <=> Xanthine + 5-Phospho-alpha-D-ribose 1-diphosphate (R02142, EC 2.4.2.22, 2.4.2.8). Catalysed by hypoxanthine phosphoribosyltransferase: hpt; xanthine phosphoribosyltransferase: gpt.
* Xanthosine 5'-phosphate <=> Xanthosine. Xanthosine 5'-phosphate + H2O <=> Xanthosine + Orthophosphate (R02719, EC 3.1.3.5). Catalysed by 5'-nucleotidase: nagD; 5'/3'-nucleotidase: surE; 5'-nucleotidase / UDP-sugar diphosphatase: ushA.
* Xanthosine <=> Xanthine. Xanthosine + Orthophosphate <=> Xanthine + alpha-D-Ribose 1-phosphate (R02297, EC 2.4.2.1). Catalysed by purine-nucleoside phosphorylase: xapA; purine-nucleoside phosphorylase: deoD; purine/pyrimidine-nucleoside phosphorylase: yaiE.
* dGTP <=> dGMP. dGTP + H2O <=> dGMP + Diphosphate (R01855, EC 3.6.1.-). Catalysed by XTP/dITP diphosphohydrolase: rdgB (BWG_2676).
* dGTP <=> Deoxyguanosine. dGTP + H2O <=> Deoxyguanosine + Triphosphate (R01856, EC 3.1.5.1). Catalysed by dGTPase: dgt (BWG_0153).
* Deoxyguanosine <=> dGMP. dGMP + H2O <=> Deoxyguanosine + Orthophosphate (R01968, EC 3.1.3.5, 3.1.3.89). Catalysed by 5'-nucleotidase: nagD; 5'/3'-nucleotidase: surE; 5'-nucleotidase: yfdR (BWG_2128); 5'-deoxynucleotidase: yfbR (BWG_2065); 5'-nucleotidase / UDP-sugar diphosphatase: ushA.
* Deoxyguanosine <=> Guanine. Deoxyguanosine + Orthophosphate <=> Guanine + 2-Deoxy-D-ribose 1-phosphate (R01969, EC 2.4.2.1). Catalysed by purine-nucleoside phosphorylase: xapA; purine-nucleoside phosphorylase: deoD.
* GTP <=> dGTP. GTP + Formate <=> dGTP + CO2 + H2O (R11633, EC 1.1.98.6). Catalysed by ribonucleoside-triphosphate reductase (formate): nrdD (BWG_3946).
* Dihydrofolate <=> Folate. Dihydrofolate + NAD+ <=> Folate + NADH + H+ (R02235, EC 1.5.1.3). Catalysed by dihydrofolate reductase: folA.
* Folate <=> Tetrahydrofolate. Tetrahydrofolate + 2 NAD+ <=> Folate + 2 NADH + 2 H+ (R00937, EC 1.5.1.3). Catalysed by dihydrofolate reductase: folA.
* Tetrahydrofolate <=> 10-Formyltetrahydrofolate. 10-Formyltetrahydrofolate + H2O <=> Formate + Tetrahydrofolate (R00944, EC 3.5.1.10). Catalysed by formyltetrahydrofolate deformylase: purU (BWG_1058).
* Folinic acid <=> 5,10-Methenyltetrahydrofolate. ATP + Folinic acid + H+ <=> ADP + Orthophosphate + 5,10-Methenyltetrahydrofolate (R02301, EC 6.3.3.2). Catalysed by 5-formyltetrahydrofolate cyclo-ligase: ygfA (BWG_2636).
* Tetrahydrofolate <=> 10-Formyltetrahydrofolate. L-Methionyl-tRNA + 10-Formyltetrahydrofolate <=> Tetrahydrofolate + N-Formylmethionyl-tRNA (R03940, EC 2.1.2.9). Catalysed by methionyl-tRNA formyltransferase: fmt (BWG_2978).
* Tetrahydrofolate <=> 5,10-Methenyltetrahydrofolate. 5'-Phosphoribosylglycinamide + 5,10-Methenyltetrahydrofolate + H2O <=> 5'-Phosphoribosyl-N-formylglycinamide + Tetrahydrofolate (R04326, EC 2.1.2.2). Catalysed by phosphoribosylglycinamide formyltransferase 1: purN.
* Folate <=> Tetrahydrofolate. Tetrahydrofolate + 2 NADP+ <=> Folate + 2 NADPH + 2 H+ (R00940, EC 1.5.1.3). Catalysed by dihydrofolate reductase: folA.
* Dihydrofolate <=> Folate. Dihydrofolate + NADP+ <=> Folate + NADPH + H+ (R02236, EC 1.5.1.3). Catalysed by dihydrofolate reductase: folA.
* Hydrogen sulfide <=> Thiosulfate. Thiosulfate + Menaquinol <=> Sulfite + Hydrogen sulfide + Menaquinone (R10149, EC 1.8.5.5). Catalysed by thiosulfate reductase cytochrome b subunit: ydhU (BWG_1484).
* Thiosulfate <=> Sulfite. Thiosulfate + Cyanide ion <=> Sulfite + Thiocyanate (R01931, EC 2.8.1.1). Catalysed by thiosulfate/3-mercaptopyruvate sulfurtransferase: ynjE, sseA; thiosulfate sulfurtransferase: glpE (BWG_3118); thiosulfate sulfurtransferase: pspE (BWG_1140).
* P1,P4-Bis(5'-adenosyl)tetraphosphate <=> ADP. P1,P4-Bis(5'-adenosyl)tetraphosphate + H2O <=> 2 ADP (R00125, EC 3.6.1.41). Catalysed by bis(5'-nucleosyl)-tetraphosphatase (symmetrical): apaH (BWG_0047).
* AMP <=> Adenine. AMP + H2O <=> Adenine + D-Ribose 5-phosphate (R00182, EC 3.2.2.4). Catalysed by AMP nucleosidase: amn (BWG_1779); pyrimidine/purine-5'-nucleotide nucleosidase: ygdH (BWG_2533).
* Adenosine <=> Adenine. Adenosine + Orthophosphate <=> Adenine + alpha-D-Ribose 1-phosphate (R01561, EC 2.4.2.1). Catalysed by purine-nucleoside phosphorylase: xapA; purine-nucleoside phosphorylase: deoD; purine-nucleoside/S-methyl-5'-thioadenosine phosphorylase / adenosine deaminase: yfiH; purine/pyrimidine-nucleoside phosphorylase: yaiE.
* AMP <=> Adenine. AMP + Diphosphate <=> Adenine + 5-Phospho-alpha-D-ribose 1-diphosphate (R00190, EC 2.4.2.7). Catalysed by adenine phosphoribosyltransferase: apt (BWG_0350).
* ATP <=> AMP. ATP + H2O <=> AMP + Diphosphate (R00087, EC 3.6.1.9). Catalysed by nucleoside triphosphate diphosphatase: mazG.
* ATP <=> 3',5'-Cyclic AMP. ATP <=> 3',5'-Cyclic AMP + Diphosphate (R00089, EC 4.6.1.1). Catalysed by adenylate cyclase, class 1: cyaA.
* 3',5'-Cyclic AMP <=> AMP. 3',5'-Cyclic AMP + H2O <=> AMP (R00191, EC 3.1.4.53). Catalysed by 3',5'-cyclic-AMP phosphodiesterase: cpdA (BWG_2745).
* dATP <=> dADP. dATP + Pyruvate <=> dADP + Phosphoenolpyruvate (R01138, EC 2.7.1.40). Catalysed by pyruvate kinase: pykF, pykA.
* dADP <=> dAMP. ATP + dAMP <=> ADP + dADP (R01547, EC 2.7.4.3). Catalysed by adenylate kinase: adk.
* dAMP <=> Deoxyadenosine. dAMP + H2O <=> Deoxyadenosine + Orthophosphate (R02088, EC 3.1.3.5, 3.1.3.89). Catalysed by 5'-nucleotidase: nagD; 5'/3'-nucleotidase: surE; 5'-nucleotidase: yfdR; 5'-deoxynucleotidase: yfbR; 5'-nucleotidase / UDP-sugar diphosphatase: ushA.
* Deoxyadenosine <=> Deoxyinosine. Deoxyadenosine + H2O <=> Deoxyinosine + Ammonia (R02556, EC 3.5.4.4). Catalysed by adenosine deaminase: add.
* Deoxyadenosine <=> Adenine. Deoxyadenosine + Orthophosphate <=> Adenine + 2-Deoxy-D-ribose 1-phosphate (R02557, EC 2.4.2.1). Catalysed by purine-nucleoside phosphorylase: xapA; purine-nucleoside phosphorylase: deoD.
* ATP <=> dATP. ATP + Formate <=> dATP + CO2 + H2O (R11634, EC 1.1.98.6). Catalysed by ribonucleoside-triphosphate reductase (formate): nrdD.
* Methanesulfonic acid <=> Sulfite. Methanesulfonic acid + Reduced FMN + Oxygen <=> FMN + Sulfite + H2O + Formaldehyde (R10206, EC 1.14.14.34, 1.14.14.5). Catalysed by FMN reductase: ssuE (BWG_0789); alkanesulfonate monooxygenase: ssuD (BWG_0787).
* Dimethyl sulfide <=> Dimethyl sulfoxide. Dimethyl sulfide + Menaquinone + H2O <=> Dimethyl sulfoxide + Menaquinol (R09501, EC 1.8.5.3). Catalysed by anaerobic dimethyl sulfoxide reductase subunit A: dmsA (BWG_0746); anaerobic dimethyl sulfoxide reductase subunit B: dmsB (BWG_0747); anaerobic dimethyl sulfoxide reductase subunit C: dmsC (BWG_0748).
* L-Methionine <=> L-Methionine S-oxide. L-Methionine + Thioredoxin disulfide + H2O <=> L-Methionine S-oxide + Thioredoxin (R02025, EC 1.8.4.14). Catalysed by L-methionine (R)-S-oxide reductase: yebR (BWG_1646).
* Cob(I)yrinate a,c diamide <=> Adenosyl cobyrinate a,c diamide. Cob(I)yrinate a,c diamide + ATP <=> Adenosyl cobyrinate a,c diamide + Triphosphate (R05220, EC 2.5.1.17). Catalysed by cob(I)alamin adenosyltransferase: btuR.
* 1-(5'-Phosphoribosyl)-5-amino-4-imidazolecarboxamide <=> 5-Amino-4-imidazolecarboxyamide. 1-(5'-Phosphoribosyl)-5-amino-4-imidazolecarboxamide + Diphosphate <=> 5-Amino-4-imidazolecarboxyamide + 5-Phospho-alpha-D-ribose 1-diphosphate (R04378, EC 2.4.2.7). Catalysed by adenine phosphoribosyltransferase: apt.
* IMP <=> Inosine. ATP + Inosine <=> ADP + IMP (R01131, EC 2.7.1.73). Catalysed by inosine kinase: gsk.
* Hypoxanthine <=> Adenine. Adenine + H2O <=> Hypoxanthine + Ammonia (R01244, EC 3.5.4.2). Catalysed by adenine deaminase: ade (BWG_3356).
* Hypoxanthine <=> Deoxyinosine. Deoxyinosine + Orthophosphate <=> Hypoxanthine + 2-Deoxy-D-ribose 1-phosphate (R02748, EC 2.4.2.1). Catalysed by purine-nucleoside phosphorylase: xapA; purine-nucleoside phosphorylase: deoD.
* IMP <=> Hypoxanthine. IMP + Diphosphate <=> Hypoxanthine + 5-Phospho-alpha-D-ribose 1-diphosphate (R01132, EC 2.4.2.8). Catalysed by hypoxanthine phosphoribosyltransferase: hpt.
* IMP <=> GMP. IMP + Ammonia + NADP+ <=> GMP + NADPH + H+ (R01134, EC 1.7.1.7). Catalysed by GMP reductase: guaC (BWG_0098).
* Dimethylallyl diphosphate <=> tRNA containing 6-isopentenyladenosine. Dimethylallyl diphosphate + tRNA adenine <=> Diphosphate + tRNA containing 6-isopentenyladenosine (R01122, EC 2.5.1.75). Catalysed by tRNA dimethylallyltransferase: miaA (BWG_3883).
* 3-Methyl-2-oxobutanoic acid <=> L-Valine. L-Valine + Pyruvate <=> 3-Methyl-2-oxobutanoic acid + L-Alanine (R01215, EC 2.6.1.66). Catalysed by valine--pyruvate aminotransferase: avtA (BWG_3262); alanine-synthesizing transaminase: yfbQ.
* 2-Oxobutanoate <=> Propanoyl-CoA. 2-Oxobutanoate + CoA <=> Propanoyl-CoA + Formate (R06987, EC 2.3.1.54). Catalysed by formate C-acetyltransferase: pflB, tdcE.
* alpha-D-Glucose <=> D-Fructose (R00878, EC 5.3.1.5). Catalysed by xylose isomerase: xylA (BWG_3255).
* D-Fructose <=> D-Fructose 6-phosphate. ATP + D-Fructose <=> ADP + D-Fructose 6-phosphate (R00760, EC 2.7.1.4). Catalysed by fructokinase: mak (BWG_0277).
* D-Fructose 1-phosphate <=> Glycerone phosphate. D-Fructose 1-phosphate <=> Glycerone phosphate + D-Glyceraldehyde (R02568, EC 4.1.2.13). Catalysed by fructose-bisphosphate aldolase, class II: fbaA; fructose-bisphosphate aldolase, class I: fbaB.
* D-Mannose <=> D-Mannose 6-phosphate. Protein N(pi)-phospho-L-histidine + D-Mannose <=> Protein histidine + D-Mannose 6-phosphate (R02630, EC 2.7.1.191). Catalysed by mannose PTS system EIIAB component: manX (BWG_1630); mannose PTS system EIIC component: manY (BWG_1631); mannose PTS system EIID component: manZ (BWG_1632).

Name of this pathway: Metabolic pathways - Escherichia coli K-12 BW2952
KEGG pathway ebw01100
